AGORA2 Pseudomonas stutzeri TS44: Vitamin B12 metabolism
Organism: Pseudomonas stutzeri TS44
21 reactions and 21 genes.
Reactions are grouped by the subsystem they have in other AGORA2 strains.

1. Cobinamide adenyltransferase, EC 2.5.1.17
   ATP + Cobinamide + H+ <=> Adenosyl cobinamide + triphosphate(5-)  (cytoplasm)
   Genes: YO5_RS08100

2. Adenosyl cobinamide kinase, EC 2.7.1.156
   Adenosyl cobinamide + ATP => Adenosyl cobinamide phosphate + ADP + H+  (cytoplasm)
   Genes: YO5_RS08130

3. Adenosyl cobinamide phosphate guanyltransferase, EC 2.7.1.156
   Adenosyl cobinamide phosphate + GTP + H+ => Adenosine-GDP-cobinamide + Diphosphate  (cytoplasm)
   Genes: 477228.3.1651_35.peg

4. Adenosylcobalamin 5-phosphate synthase, EC 3.1.3.73
   Adenosine-GDP-cobinamide + N1-(alpha-D-ribosyl)-5,6-dimethylbenzimidazole => Adenosylcobalamin + GMP + H+  (cytoplasm)
   Genes: 477228.3.1654_38.peg

5. Adenosyl cobinamide kinase (GTP), EC 2.7.1.156
   Adenosyl cobinamide + GTP => Adenosyl cobinamide phosphate + GDP + H+  (cytoplasm)
   Genes: YO5_RS08130

6. precorrin-3B C17-methyltransferase, EC 2.1.1.131
   S-Adenosyl-L-methionine + cobalt-precorrin 3 => S-Adenosyl-L-homocysteine + cobalt-precorrin 4  (cytoplasm)
   Genes: 477228.3.2801_7_8.peg or 477228.3.2801_7_8.peg

7. S adenosyl L methionine precorrin 1 C methyltransferase
   S-Adenosyl-L-methionine + Precorrin 1 <=> S-Adenosyl-L-homocysteine + dihydrosirohydrochlorin  (cytoplasm)
   Genes: YO5_RS05445 or YO5_RS13185

8. S adenosyl L methionine uroporphyrinogen III C methyltransferase
   S-Adenosyl-L-methionine + Uroporphyrinogen III <=> S-Adenosyl-L-homocysteine + H+ + Precorrin 1  (cytoplasm)
   Genes: YO5_RS13185 or YO5_RS05445

9. sirohydrochlorin dehydrogenase (NAD), EC 1.3.1.76, 2.1.1.107
   dihydrosirohydrochlorin + NAD+ => H+ + NADH + sirohydrochlorin  (cytoplasm)
   Genes: 477228.3.1108_2.peg or 477228.3.2652_2.peg or 477228.3.3546_1_2.peg or 477228.3.3546_1_2.peg

10. sirohydrochlorin ferrochelatase, EC 2.1.1.107, 1.3.1.76, 4.99.1.4
   Fe2+ + sirohydrochlorin => 3 H+ + Siroheme  (cytoplasm)
   Genes: YO5_RS05445

11. Oxygen Independent coproporphyrinogen-III oxidase, EC 1.3.99.22
   2 S-Adenosyl-L-methionine + Coproporphyrinogen III => 2 CO2 + 2 5-Deoxyadenosine + 2 L-methionine + Protoporphyrinogen IX  (cytoplasm)
   Genes: YO5_RS06680 or YO5_RS14450 or YO5_RS13830

12. protoporphyrinogen oxidase (anaerobic), EC 1.3.3.4
   3 Fumarate + Protoporphyrinogen IX => Protoporphyrin + 3 Succinate  (cytoplasm)

13. Cob(II)yrinate a,c-diamide synthase (glutamine-hydrolysing), EC 6.3.1.-
   2 ATP + Cobyrinate + 2 L-glutamine + H2O => 2 ADP + Cob(II)yrinate a,c diamide + 2 L-glutamate + H+ + Diphosphate  (cytoplasm)
   Genes: 477228.3.1646_28.peg

14. cob(II)yrinic acid a,c-diamide reductase, EC 1.16.8.1
   2 Cob(II)yrinate a,c diamide + NADH => 2 Cob(I)yrinate a,c diamide + H+ + NAD+  (cytoplasm)
   Genes: YO5_RS08110

15. cob(I)yrinic acid a,c-diamide adenosyltransferase, EC 2.5.1.17
   ATP + Cob(I)yrinate a,c diamide + H+ => Adenosyl cobyrinate diamide + triphosphate(5-)  (cytoplasm)
   Genes: 477228.3.1645_29.peg or 477228.3.1937_30.peg

16. adenosylcobyric acid synthase (glutamine-hydrolysing), EC 6.3.5.10
   Adenosyl cobyrinate diamide + 4 ATP + 4 L-glutamine + 4 H2O => adenosyl-cobyric acid + 4 ADP + 4 L-glutamate + 4 H+ + 4 phosphate  (cytoplasm)
   Genes: 477228.3.1650.peg

17. adenosylcobinamide-phosphate synthase, EC 6.3.1.10
   adenosyl-cobyric acid + D-1-Aminopropan-2-ol O-phosphate + ATP => Adenosyl cobinamide phosphate + ADP + H+ + phosphate  (cytoplasm)
   Genes: 477228.3.1648_33.peg

18. precorrin-3B C17-methyltransferase, EC 2.1.1.131
   S-Adenosyl-L-methionine + Precorrin 3B => S-Adenosyl-L-homocysteine + 3 H+ + Precorrin 4  (cytoplasm)
   Genes: 477228.3.2801_7_8.peg or 477228.3.2801_7_8.peg

19. Hydrogenobyrinate  <=> Hydrogenobyrinate a,c diamide, EC 6.3.5.9, 6.3.5.11
   2 ATP + 2 L-glutamine + H2O + Hydrogenobyrinate => 2 ADP + 2 L-glutamate + H+ + Hydrogenobyrinate a,c diamide + Diphosphate  (cytoplasm)
   Genes: 477228.3.1646_28.peg

20. alpha-ribazole 5-phosphate phosphatase, EC 3.1.3.-
   N1-(5-Phospho-alpha-D-ribosyl)-5,6-dimethylbenzimidazole + H2O => phosphate + N1-(alpha-D-ribosyl)-5,6-dimethylbenzimidazole  (cytoplasm)
   Genes: YO5_RS08140

21. threonine-phosphate decarboxylase, EC 4.1.1.81
   H+ + L-Threonine O-3-phosphate => D-1-Aminopropan-2-ol O-phosphate + CO2  (cytoplasm)
   Genes: 477228.3.1649.peg